Cardiolipin Biosynthesis CL(14:0/14:1(11Z)/16:1(9Z)/28:1(9Z)) (PW008395)

Organism: Saccharomyces cerevisiae S288C
Source: YMDB

Proteins
Probable 1-acyl-sn-glycerol-3-phosphate acyltransferase (SLC1, YDL052C, P33333); Glycerol-3-phosphate O-acyltransferase 1 (GPT1, YBL011W, P32784); Glycerol-3-phosphate O-acyltransferase 2 (GPT2, YKR067W, P36148); Lysophospholipid acyltransferase (ALE1, YOR175C, Q08548); CDP-diacylglycerol--glycerol-3-phosphate 3-phosphatidyltransferase (PGS1, YCL004W, P25578); Phosphatidate cytidylyltransferase (CDS1, YBR029C, P38221); Cardiolipin synthase (CRD1, YDL142C, Q07560); Lipase 5 (TGL5, YOR081C, Q12043); Lipase 4 (TGL4, YKR089C, P36165); Phosphatidylglycerophosphatase GEP4, mitochondrial (GEP4, YHR100C, P38812); Taz1p (N1NWI7); Cld1p (N1P9W4); Mitochondrial distribution and morphology protein 35 (MDM35, YKL053C-A, O60200); Mitochondrial distribution and morphology protein 10 (MDM10, YAL010C, P18409); Maintenance of mitochondrial morphology protein 1 (MMM1, YLL006W, P41800); Mitochondrial distribution and morphology protein 34 (MDM34, YGL219C, P53083); Phosphatidate cytidylyltransferase, mitochondrial (TAM41, YGR046W, P53230); Protein UPS1, mitochondrial (UPS1, YLR193C, Q05776); Lysophosphatidic acid:oleoyl-CoA acyltransferase 1 (LOA1, YPR139C, Q06508); Mitochondrial distribution and morphology protein 12 (MDM12, YOL009C, Q92328)

Metabolites
Coenzyme A; Glycerol 3-phosphate; Pyrophosphate; LPA(16:0/0:0); Cytidine triphosphate; Palmityl-CoA; Dihydroxyacetone phosphate; Cytidine monophosphate; NADPH; NADP; hexadec-2-enoyl-CoA; palmitoyl-CoA; hydron; water; phosphate; PA(16:0/16:1(9Z)); CL(14:0/14:1(11Z)/16:1(9Z)/28:1(9Z)); 1-MLCL(0:0/16:0/16:0/16:0); 2-MLCL(16:0/16:0/16:0/0:0); CDP-DG(14:0/14:1(11Z)); CDP-DG(16:1(9Z)/28:1(9Z)); PA(14:0/14:1(11Z)); PGP(16:0/16:0); PG(16:0/16:0); Glycerone phosphate

Reactions of these enzymes among the pathway's metabolites
1. PA(14:0/14:1(11Z)) + Hydrogen Ion + Cytidine triphosphate => Pyrophosphate + CDP-DG(14:0/14:1(11Z)); enzyme: Phosphatidate cytidylyltransferase (CDS1), Phosphatidate cytidylyltransferase, mitochondrial (TAM41)
2. CDP-DG(14:0/14:1(11Z)) + Glycerol 3-phosphate => PGP(16:0/16:0) + Hydrogen Ion + Cytidine monophosphate; enzyme: CDP-diacylglycerol--glycerol-3-phosphate 3-phosphatidyltransferase (PGS1)
3. PGP(16:0/16:0) + water => phosphate + PG(16:0/16:0); enzyme: Phosphatidylglycerophosphatase GEP4, mitochondrial (GEP4)
4. PG(16:0/16:0) + CDP-DG(16:1(9Z)/28:1(9Z)) => Cytidine monophosphate + Hydrogen Ion + CL(14:0/14:1(11Z)/16:1(9Z)/28:1(9Z)); enzyme: Cardiolipin synthase (CRD1)
5. CL(14:0/14:1(11Z)/16:1(9Z)/28:1(9Z)) => 1-MLCL(0:0/16:0/16:0/16:0); enzyme: Cld1p (N1P9W4)
6. 2-MLCL(16:0/16:0/16:0/0:0) => CL(14:0/14:1(11Z)/16:1(9Z)/28:1(9Z)); enzyme: Taz1p (N1NWI7)